One subsystem of TBhypo2152_SEED_model (celawson87/reverseEcology), a genome-scale metabolic model of an organism or community that the file does not name: 7 reactions and 1 gene.
The model file names no subsystems; reactions are grouped by the subsystem or pathway that their identifiers have in BiGG, VMH, KEGG or MetaCyc, so a group may be only a fragment of its pathway.

- H+ + NADH + (2E)-Hexadecenoyl-[acp] => hexadecanoyl-acp + NAD in the cytosol_0. Hexadecanoyl-[acyl-carrier protein]:malonyl-CoA (EC 1.3.1.9), encoded by kb|g.261680.CDS.129.
- H+ + (2E)-Dodecenoyl-[acp] + NADH => Dodecanoyl-ACP + NAD in the cytosol_0. Dodecanoyl-[acyl-carrier protein]:malonyl-CoA (EC 1.3.1.9), encoded by kb|g.261680.CDS.129.
- H+ + NADH + But-2-enoyl-[acyl-carrier protein] => Butyryl-ACP + NAD in the cytosol_0. Butyryl-[acyl-carrier protein]:malonyl-CoA (EC 1.3.1.9), encoded by kb|g.261680.CDS.129.
- (2E)-Octenoyl-[acp] + H+ + NADH => Octanoyl-ACP + NAD in the cytosol_0. Octanoyl-[acyl-carrier protein]:malonyl-CoA (EC 1.3.1.9), encoded by kb|g.261680.CDS.129.
- H+ + (2E)-Tetradecenoyl-[acp] + NADH => NAD + Myristoyl-ACP in the cytosol_0. Tetradecanoyl-[acyl-carrier protein]:malonyl-CoA (EC 1.3.1.9), encoded by kb|g.261680.CDS.129.
- H+ + NADH + (2E)-Hexenoyl-[acp] => Hexanoyl-ACP + NAD in the cytosol_0. Hexanoyl-[acyl-carrier protein]:malonyl-CoA (EC 1.3.1.9), encoded by kb|g.261680.CDS.129.
- (2E)-Decenoyl-[acp] + H+ + NADH => Decanoyl-ACP + NAD in the cytosol_0. Decanoyl-[acyl-carrier protein]:malonyl-CoA (EC 1.3.1.9), encoded by kb|g.261680.CDS.129.

Subsystem: Fatty acid biosynthesis